One subsystem of blankName (saracardoso/Metabolic_Models), a genome-scale metabolic model of Homo sapiens: 45 reactions and 55 genes.

- alpha-tocotrienol + H+ + NADPH + O2 → 13-hydroxy-alpha-tocotrienol + H2O + NADP+ in the cytosol. MAR06426 (EC 1.14.13.30), encoded by CYP4F11 or CYP4F22 or CYP4F2 or CYP4F8 or CYP4F3. PMID 11997390, 10191290, 12368403, 11997390, 10191290, 12368403.
- 13-hydroxy-alpha-tocotrienol + H+ + 2 NADPH + 2 O2 → 13-carboxy-alpha-tocotrienol + 3 H2O + 2 NADP+ in the cytosol. MAR06428 (EC 1.14.13.30), encoded by CYP4F11 or CYP4F22 or CYP4F2 or CYP4F8 or CYP4F3. PMID 10191290, 11997390, 12368403, 11997390, 12368403, 10191290.
- alpha-tocotrienol + H+ + NADPH + O2 → 13-hydroxy-alpha-tocotrienol + H2O + NADP+ in the endoplasmic reticulum. MAR06427 (EC 1.14.13.30), encoded by CYP4F11 or CYP4F22 or CYP4F2 or CYP4F8 or CYP4F3. PMID 11997390, 10191290, 12368403, 11997390, 10191290, 12368403. Closed in the default model.
- 13-hydroxy-alpha-tocotrienol + H+ + 2 NADPH + 2 O2 → 13-carboxy-alpha-tocotrienol + 3 H2O + 2 NADP+ in the endoplasmic reticulum. MAR06429 (EC 1.14.13.30), encoded by CYP4F11 or CYP4F22 or CYP4F2 or CYP4F8 or CYP4F3. PMID 10191290, 11997390, 12368403, 11997390, 12368403, 10191290. Closed in the default model.
- 13-carboxy-alpha-tocotrienol + ATP + CoA + 2 H2O + NAD+ → 11-carboxy-alpha-tocotrienol + AMP + 2 H+ + NADH + PPi + propanoyl-CoA in the mitochondria. MAR06432 (EC 1.1.1.35, 1.3.3.6, 2.3.1.154, 2.3.1.16, 3.1.2.2, 4.2.1.17, 5.1.99.4, 6.2.1.-), encoded by ACAA1 or HSD17B10 or HADHA or ACOX3 or ACOT7 or ACOT8 or ACOT2 or ECHS1 or SLC27A1 or HSD17B4 or BAAT or HADHB or HADH or SLC27A2 or SLC27A3 or AASDH or ACOX1 or ACSF2 or SLC27A4 or ACAA2 or ACSF3 or ACOT4 or ACOT1 or AMACR.
- 11-carboxy-alpha-tocotrienol + ATP + CoA + 2 H2O + NAD+ + O2 → 9-carboxy-alpha-tocotrienol + acetyl-CoA + AMP + 2 H+ + H2O2 + NADH + PPi in the mitochondria. MAR06433 (EC 1.1.1.35, 1.3.1.34, 1.3.3.6, 2.3.1.16, 3.1.2.2, 3.1.2.27, 4.2.1.17, 5.1.99.4, 5.3.3.8, 6.2.1.-), encoded by ACAA1 or HSD17B10 or HADHA or ACOX3 or ACOT7 or ACOT8 or DECR1 or ACOT2 or ECHS1 or SLC27A1 or HSD17B4 or BAAT or HADHB or HADH or SLC27A2 or SLC27A3 or AASDH or ACOX1 or ACSF2 or SLC27A4 or ACAA2 or ECI1 or ACSF3 or ACOT4 or ACOT1 or ECI2 or AMACR or DECR2.
- 9-carboxy-alpha-tocotrienol + ATP + CoA + 2 H2O + NAD+ → 7-carboxy-alpha-tocotrienol + AMP + 2 H+ + NADH + PPi + propanoyl-CoA in the mitochondria. MAR06434, no gene assigned.
- 7-carboxy-alpha-tocotrienol + ATP + CoA + 2 H2O + O2 → 5-carboxy-alpha-chromanol + acetyl-CoA + AMP + H+ + H2O2 + PPi in the mitochondria. MAR06435 (EC 1.1.1.35, 1.3.1.34, 1.3.3.6, 2.3.1.16, 3.1.2.2, 3.1.2.27, 4.2.1.17, 5.1.99.4, 5.3.3.8, 6.2.1.-), encoded by ACAA1 or HSD17B10 or HADHA or ACOX3 or ACOT7 or ACOT8 or DECR1 or ACOT2 or ECHS1 or SLC27A1 or HSD17B4 or BAAT or HADHB or HADH or SLC27A2 or SLC27A3 or AASDH or ACOX1 or ACSF2 or SLC27A4 or ACAA2 or ECI1 or ACSF3 or ACOT4 or ACOT1 or ECI2 or AMACR or DECR2.
- 5-carboxy-alpha-chromanol + ATP + CoA + 2 H2O + NAD+ + O2 → 3-carboxy-alpha-chromanol + AMP + 2 H+ + H2O2 + NADH + PPi + propanoyl-CoA in the mitochondria. MAR06436 (EC 1.1.1.35, 1.3.3.6, 2.3.1.154, 2.3.1.16, 3.1.2.2, 4.2.1.17, 5.1.99.4, 6.2.1.-), encoded by ACAA1 or HSD17B10 or HADHA or ACOX3 or ACOT7 or ACOT8 or ACOT2 or ECHS1 or SLC27A1 or HSD17B4 or BAAT or HADHB or HADH or SLC27A2 or SLC27A3 or AASDH or ACOX1 or ACSF2 or SLC27A4 or ACAA2 or ACSF3 or ACOT4 or ACOT1 or AMACR.
- gamma-tocotrienol + H+ + NADPH + O2 → 13-hydroxy-gamma-tocotrienol + H2O + NADP+ in the cytosol. MAR06441 (EC 1.14.13.30), encoded by CYP4F11 or CYP4F22 or CYP4F2 or CYP4F8 or CYP4F3. PMID 11997390, 10191290, 12368403, 11997390, 10191290, 12368403.
- 13-hydroxy-gamma-tocotrienol + H+ + 2 NADPH + 2 O2 → 13-carboxy-gamma-tocotrienol + 3 H2O + 2 NADP+ in the cytosol. MAR06443 (EC 1.14.13.30), encoded by CYP4F11 or CYP4F22 or CYP4F2 or CYP4F8 or CYP4F3. PMID 11997390, 10191290, 12368403, 11997390, 10191290, 12368403.
- gamma-tocotrienol + H+ + NADPH + O2 → 13-hydroxy-gamma-tocotrienol + H2O + NADP+ in the endoplasmic reticulum. MAR06442 (EC 1.14.13.30), encoded by CYP4F11 or CYP4F22 or CYP4F2 or CYP4F8 or CYP4F3. PMID 11997390, 10191290, 12368403, 11997390, 10191290, 12368403. Closed in the default model.
- 13-hydroxy-gamma-tocotrienol + H+ + 2 NADPH + 2 O2 → 13-carboxy-gamma-tocotrienol + 3 H2O + 2 NADP+ in the endoplasmic reticulum. MAR06444 (EC 1.14.13.30), encoded by CYP4F11 or CYP4F22 or CYP4F2 or CYP4F8 or CYP4F3. PMID 11997390, 10191290, 12368403, 11997390, 10191290, 12368403. Closed in the default model.
- 13-carboxy-gamma-tocotrienol + ATP + CoA + 2 H2O + NAD+ → 11-carboxy-gamma-tocotrienol + AMP + 2 H+ + NADH + PPi + propanoyl-CoA in the mitochondria. MAR06447, no gene assigned.
- 11-carboxy-gamma-tocotrienol + ATP + CoA + 2 H2O + NAD+ + O2 → 9-carboxy-gamma-tocotrienol + acetyl-CoA + AMP + 2 H+ + H2O2 + NADH + PPi in the mitochondria. MAR06448 (EC 1.1.1.35, 1.3.1.34, 1.3.3.6, 2.3.1.16, 3.1.2.2, 3.1.2.27, 4.2.1.17, 5.1.99.4, 5.3.3.8, 6.2.1.-), encoded by ACAA1 or HSD17B10 or HADHA or ACOX3 or ACOT7 or ACOT8 or DECR1 or ACOT2 or ECHS1 or SLC27A1 or HSD17B4 or BAAT or HADHB or HADH or SLC27A2 or SLC27A3 or AASDH or ACOX1 or ACSF2 or SLC27A4 or ACAA2 or ECI1 or ACSF3 or ACOT4 or ACOT1 or ECI2 or AMACR or DECR2.
- 9-carboxy-gamma-tocotrienol + ATP + CoA + 2 H2O + NAD+ → 7-carboxy-gamma-tocotrienol + AMP + 2 H+ + NADH + PPi + propanoyl-CoA in the mitochondria. MAR06450 (EC 1.1.1.35, 1.3.3.6, 2.3.1.154, 2.3.1.16, 3.1.2.2, 4.2.1.17, 5.1.99.4, 6.2.1.-), encoded by ACAA1 or HSD17B10 or HADHA or ACOX3 or ACOT7 or ACOT8 or ACOT2 or ECHS1 or SLC27A1 or HSD17B4 or BAAT or HADHB or HADH or SLC27A2 or SLC27A3 or AASDH or ACOX1 or ACSF2 or SLC27A4 or ACAA2 or ACSF3 or ACOT4 or ACOT1 or AMACR.
- 7-carboxy-gamma-tocotrienol + ATP + CoA + 2 H2O + O2 → 5-carboxy-gamma-chromanol + acetyl-CoA + AMP + H+ + H2O2 + PPi in the mitochondria. MAR06451 (EC 1.1.1.35, 1.3.1.34, 1.3.3.6, 2.3.1.16, 3.1.2.2, 3.1.2.27, 4.2.1.17, 5.1.99.4, 5.3.3.8, 6.2.1.-), encoded by ACAA1 or HSD17B10 or HADHA or ACOX3 or ACOT7 or ACOT8 or DECR1 or ACOT2 or ECHS1 or SLC27A1 or HSD17B4 or BAAT or HADHB or HADH or SLC27A2 or SLC27A3 or AASDH or ACOX1 or ACSF2 or SLC27A4 or ACAA2 or ECI1 or ACSF3 or ACOT4 or ACOT1 or ECI2 or AMACR or DECR2.
- 5-carboxy-gamma-chromanol + ATP + CoA + 2 H2O + NAD+ + O2 → AMP + gamma-carboxyethyl-hydroxychroman + 2 H+ + H2O2 + NADH + PPi + propanoyl-CoA in the mitochondria. MAR06453 (EC 1.1.1.35, 1.3.3.6, 2.3.1.154, 2.3.1.16, 3.1.2.2, 4.2.1.17, 5.1.99.4, 6.2.1.-), encoded by ACAA1 or HSD17B10 or HADHA or ACOX3 or ACOT7 or ACOT8 or ACOT2 or ECHS1 or SLC27A1 or HSD17B4 or BAAT or HADHB or HADH or SLC27A2 or SLC27A3 or AASDH or ACOX1 or ACSF2 or SLC27A4 or ACAA2 or ACSF3 or ACOT4 or ACOT1 or AMACR.
- 5-nitro-gamma-tocopherol ⇌ gamma-tocopheroxyl-radical + nitrite in the cytosol. MAR06459, no gene assigned. PMID 11890747, 9789014.
- gamma-tocopheroxyl-radical + H+ ⇌ gamma-tocopherol in the cytosol. MAR06456, no gene assigned. PMID 9789014.
- 5-nitro-gamma-tocopherol + H2O ⇌ gamma-tocopherol + H+ + peroxynitrite in the cytosol. MAR06460, no gene assigned. PMID 11890747.
- gamma-tocopherol + H+ + NADPH + O2 → 13-hydroxy-gamma-tocopherol + H2O + NADP+ in the cytosol. MAR06464 (EC 1.14.13.30), encoded by CYP4F11 or CYP4F22 or CYP4F2 or CYP4F8 or CYP4F3. PMID 11997390.
- 13-hydroxy-gamma-tocopherol + H+ + 2 NADPH + 2 O2 → 13-carboxy-gamma-tocopherol + 3 H2O + 2 NADP+ in the cytosol. MAR06466 (EC 1.14.13.30), encoded by CYP4F11 or CYP4F22 or CYP4F2 or CYP4F8 or CYP4F3. PMID 11997390.
- gamma-tocopheroxyl-radical + H2O → 8alpha-hydroxy-gamma-tocopherone + H+ in the cytosol. RE3636C (EC 1.3.3.6), no gene assigned. PMID 10385606, 11722951, 9789014. Closed in the default model.
- 8alpha-hydroxy-gamma-tocopherone → gamma-tocopheroxyl-radical + hydroxide in the cytosol. MAR06457, no gene assigned. PMID 10385606, 9789014, 11722951. Closed in the default model.
- gamma-tocopherol + H+ + NADPH + O2 → 13-hydroxy-gamma-tocopherol + H2O + NADP+ in the endoplasmic reticulum. MAR06465 (EC 1.14.13.30), encoded by CYP4F11 or CYP4F22 or CYP4F2 or CYP4F8 or CYP4F3. PMID 11997390. Closed in the default model.
- 13-hydroxy-gamma-tocopherol + H+ + 2 NADPH + 2 O2 → 13-carboxy-gamma-tocopherol + 3 H2O + 2 NADP+ in the endoplasmic reticulum. MAR06467 (EC 1.14.13.30), encoded by CYP4F11 or CYP4F22 or CYP4F2 or CYP4F8 or CYP4F3. PMID 11997390. Closed in the default model.
- 13-carboxy-gamma-tocopherol + ATP + CoA + 2 H2O + NAD+ + O2 → 11-carboxy-gamma-chromanol + AMP + 2 H+ + H2O2 + NADH + PPi + propanoyl-CoA in the mitochondria. MAR06470, no gene assigned.
- 11-carboxy-gamma-chromanol + ATP + CoA + 2 H2O + NAD+ + O2 → 9-carboxy-gamma-chromanol + acetyl-CoA + AMP + 2 H+ + H2O2 + NADH + PPi in the mitochondria. MAR06471 (EC 1.1.1.35, 1.3.3.6, 2.3.1.154, 2.3.1.16, 3.1.2.2, 4.2.1.17, 5.1.99.4, 6.2.1.-), encoded by ACAA1 or HSD17B10 or HADHA or ACOX3 or ACOT7 or ACOT8 or ACOT2 or ECHS1 or SLC27A1 or HSD17B4 or BAAT or HADHB or HADH or SLC27A2 or SLC27A3 or AASDH or ACOX1 or ACSF2 or SLC27A4 or ACAA2 or ACSF3 or ACOT4 or ACOT1 or AMACR.
- 9-carboxy-gamma-chromanol + ATP + CoA + 2 H2O + NAD+ + O2 → 7-carboxy-gamma-chromanol + AMP + 2 H+ + H2O2 + NADH + PPi + propanoyl-CoA in the mitochondria. MAR06472 (EC 1.1.1.35, 1.3.3.6, 2.3.1.154, 2.3.1.16, 3.1.2.2, 4.2.1.17, 5.1.99.4, 6.2.1.-), encoded by ACAA1 or HSD17B10 or HADHA or ACOX3 or ACOT7 or ACOT8 or ACOT2 or ECHS1 or SLC27A1 or HSD17B4 or BAAT or HADHB or HADH or SLC27A2 or SLC27A3 or AASDH or ACOX1 or ACSF2 or SLC27A4 or ACAA2 or ACSF3 or ACOT4 or ACOT1 or AMACR.
- 7-carboxy-gamma-chromanol + ATP + CoA + 2 H2O + NAD+ + O2 → 5-carboxy-gamma-chromanol + acetyl-CoA + AMP + 2 H+ + H2O2 + NADH + PPi in the mitochondria. MAR06473 (EC 1.1.1.35, 1.3.3.6, 2.3.1.154, 2.3.1.16, 3.1.2.2, 4.2.1.17, 5.1.99.4, 6.2.1.-), encoded by ACAA1 or HSD17B10 or HADHA or ACOX3 or ACOT7 or ACOT8 or ACOT2 or ECHS1 or SLC27A1 or HSD17B4 or BAAT or HADHB or HADH or SLC27A2 or SLC27A3 or AASDH or ACOX1 or ACSF2 or SLC27A4 or ACAA2 or ACSF3 or ACOT4 or ACOT1 or AMACR.
- alpha-tocopherol + H+ + NADPH + O2 → 13-hydroxy-alpha-tocopherol + H2O + NADP+ in the cytosol. MAR06476 (EC 1.14.13.30), encoded by CYP4F11 or CYP4F22 or CYP4F2 or CYP4F8 or CYP4F3. PMID 11997390.
- 13-hydroxy-alpha-tocopherol + H+ + 2 NADPH + 2 O2 → 13-carboxy-alpha-tocopherol + 3 H2O + 2 NADP+ in the cytosol. MAR06478 (EC 1.14.13.30), encoded by CYP4F11 or CYP4F22 or CYP4F2 or CYP4F8 or CYP4F3. PMID 11997390.
- alpha-tocopheryl hydroquinone [cytosol] + ubiquinone [mitochondria] → alpha-tocopheryl quinone [cytosol] + ubiquinol [mitochondria]. MAR06500, no gene assigned. PMID 9223282, 9223282. Closed in the default model.
- alpha-tocopherol + H+ + NADPH + O2 → 13-hydroxy-alpha-tocopherol + H2O + NADP+ in the endoplasmic reticulum. MAR06477 (EC 1.14.13.30), encoded by CYP4F11 or CYP4F22 or CYP4F2 or CYP4F8 or CYP4F3. PMID 11997390. Closed in the default model.
- 13-hydroxy-alpha-tocopherol + H+ + 2 NADPH + 2 O2 → 13-carboxy-alpha-tocopherol + 3 H2O + 2 NADP+ in the endoplasmic reticulum. MAR06479 (EC 1.14.13.30), encoded by CYP4F11 or CYP4F22 or CYP4F2 or CYP4F8 or CYP4F3. PMID 11997390. Closed in the default model.
- 13-carboxy-alpha-tocopherol + ATP + CoA + 2 H2O + NAD+ + O2 → 11-carboxy-alpha-chromanol + AMP + 2 H+ + H2O2 + NADH + PPi + propanoyl-CoA in the mitochondria. MAR06482, no gene assigned.
- 11-carboxy-alpha-chromanol + ATP + CoA + 2 H2O + NAD+ + O2 → 9-carboxy-alpha-chromanol + acetyl-CoA + AMP + 2 H+ + H2O2 + NADH + PPi in the mitochondria. MAR06484 (EC 1.1.1.35, 1.3.3.6, 2.3.1.154, 2.3.1.16, 3.1.2.2, 4.2.1.17, 5.1.99.4, 6.2.1.-), encoded by ACAA1 or HSD17B10 or HADHA or ACOX3 or ACOT7 or ACOT8 or ACOT2 or ECHS1 or SLC27A1 or HSD17B4 or BAAT or HADHB or HADH or SLC27A2 or SLC27A3 or AASDH or ACOX1 or ACSF2 or SLC27A4 or ACAA2 or ACSF3 or ACOT4 or ACOT1 or AMACR.
- 9-carboxy-alpha-chromanol + ATP + CoA + 2 H2O + NAD+ + O2 → 7-carboxy-alpha-chromanol + AMP + 2 H+ + H2O2 + NADH + PPi + propanoyl-CoA in the mitochondria. MAR06486 (EC 1.1.1.35, 1.3.3.6, 2.3.1.154, 2.3.1.16, 3.1.2.2, 4.2.1.17, 5.1.99.4, 6.2.1.-), encoded by ACAA1 or HSD17B10 or HADHA or ACOX3 or ACOT7 or ACOT8 or ACOT2 or ECHS1 or SLC27A1 or HSD17B4 or BAAT or HADHB or HADH or SLC27A2 or SLC27A3 or AASDH or ACOX1 or ACSF2 or SLC27A4 or ACAA2 or ACSF3 or ACOT4 or ACOT1 or AMACR.
- 7-carboxy-alpha-chromanol + ATP + CoA + 2 H2O + NAD+ + O2 → 5-carboxy-alpha-chromanol + acetyl-CoA + AMP + 2 H+ + H2O2 + NADH + PPi in the mitochondria. MAR06488, no gene assigned.
- alpha-tocopheryl hydroquinone + ubiquinone → alpha-tocopheryl quinone + ubiquinol in the cytosol. RE2327C (EC 1.14.99.10), no gene assigned. PMID 9223282. Closed in the default model.
- gamma-carboxyethyl-hydroxychroman + UDP-glucuronate → gamma-CEHC-glucuronide + UDP in the cytosol. MAR06490 (EC 2.4.1.17), encoded by UGT2B10 or UGT2A3 or UGT2B28 or UGT3A1 or UGT2B4 or UGT1A6 or UGT3A2 or UGT2B7 or UGT2A1 or UGT2B15 or UGT2B17 or UGT2B11 or UGT1A5 or UGT1A9 or UGT1A1 or UGT1A8 or UGT1A10 or UGT1A3 or UGT1A7 or UGT1A4. PMID 10191290. Closed in the default model.
- gamma-CEHC-glucuronide + H2O ⇌ gamma-carboxyethyl-hydroxychroman + glucuronate + H+ in the cytosol. MAR06492 (EC 3.2.1.31), encoded by KL or GUSB. PMID 10191290, 10191290.
- 3-carboxy-alpha-chromanol + UDP-glucuronate → alpha-CEHC-glucuronide + UDP in the cytosol. MAR06495 (EC 2.4.1.17), encoded by UGT2B10 or UGT2A3 or UGT2B28 or UGT3A1 or UGT2B4 or UGT1A6 or UGT3A2 or UGT2B7 or UGT2A1 or UGT2B15 or UGT2B17 or UGT2B11 or UGT1A5 or UGT1A9 or UGT1A1 or UGT1A8 or UGT1A10 or UGT1A3 or UGT1A7 or UGT1A4. PMID 10191290. Closed in the default model.
- alpha-CEHC-glucuronide + H2O → 3-carboxy-alpha-chromanol + glucuronate + H+ in the cytosol. MAR06496 (EC 3.2.1.31), encoded by KL or GUSB. PMID 10191290, 11818531, 11087858, 10690708. Closed in the default model.

Genes: CYP4F11, CYP4F22, CYP4F2, CYP4F8, CYP4F3, ACAA1, HSD17B10, HADHA, ACOX3, ACOT7, ACOT8, ACOT2, ECHS1, SLC27A1, HSD17B4, BAAT, HADHB, HADH, SLC27A2, SLC27A3, AASDH, ACOX1, ACSF2, SLC27A4, ACAA2, ACSF3, ACOT4, ACOT1, AMACR, DECR1, ECI1, ECI2, DECR2, UGT2B10, UGT2A3, UGT2B28, UGT3A1, UGT2B4, UGT1A6, UGT3A2, UGT2B7, UGT2A1, UGT2B15, UGT2B17, UGT2B11, UGT1A5, UGT1A9, UGT1A1, UGT1A8, UGT1A10, UGT1A3, UGT1A7, UGT1A4, KL, GUSB

Subsystem: Vitamin E metabolism